One subsystem of Gut microbiome atlas model msp_0033, a genome-scale metabolic model of Bacteroides fragilis 2 (metagenomic species pangenome msp_0033): 15 reactions.
The model file names no subsystems; reactions are grouped by the subsystem or pathway that their identifiers have in BiGG, VMH, KEGG or MetaCyc, so a group may be only a fragment of its pathway.

1. 2-Dehydro-3-deoxy-D-octonate-8-phosphate, EC 2.5.1.55, 4.1.2.16
   H2O + Phosphoenolpyruvate + D-Arabinose5-phosphate → Phosphate + H+ + 3-Deoxy-D-manno-octulosonate8-phosphate  (cytosol)

2. 3-Deoxy-D-manno-octulosonate-8-phosphate 8-phosphohydrolase, EC 3.1.3.45
   H2O + 3-Deoxy-D-manno-octulosonate8-phosphate → Phosphate + H+ + KDO  (cytosol)

3. CTP:3-deoxy-D-manno-octulosonate cytidylyltransferase, EC 2.7.7.38
   CTP + KDO → PPi + CMP-KDO  (cytosol)

4. 3-deoxy-D-manno-octulosonic acid transferase, EC 2.-.-.-
   CMP-KDO + Lipid IV(A) ⇌ CMP + KDO-lipid IV(A)  (cytosol)

5. 3-deoxy-D-manno-octulosonic acid transferase, EC 2.-.-.-
   CMP-KDO + KDO-lipid IV(A) ⇌ CMP + kdo2-lipid iva  (cytosol)

6. Endotoxin Synthesis (lauroyl transferase), EC 2.3.1.-
   kdo2-lipid iva + Dodecanoyl-ACP → Lauroyl-KDO2-lipid IV(A) + ACP  (cytosol)

7. ADP-D-glycero-D-manno-heptose 6-epimerase, EC 5.1.3.20
   ADP-D-glycero-D-manno-heptose ⇌ ADP-L-glycero-D-manno-heptose  (cytosol)

8. sedoheptulose 7-phosphate isomerase, EC 5.-.-.-
   Sedoheptulose7-phosphate ⇌ D-Glycero-D-manno-heptose7-phosphate  (cytosol)

9. D-glycero-D-manno-heptose 1,7-bisphosphate phosphatase, EC 3.1.-.-
   H2O + D-Glycero-D-manno-heptose1-7-bisphosphate → Phosphate + H+ + D-Glycero-D-manno-heptose1-phosphate  (cytosol)

10. (R)-3-Hydroxytetradecanoly-[acyl-carrier-protein]:UDP-N-acetyl-, EC 2.3.1.129
   UDP-N-acetylglucosamine + HMA → UDP-3-O-(beta-hydroxymyristoyl)-N-acetylglucosamine + ACP  (cytosol)

11. UDP-3-O-acetylglucosamine deacetylase, EC 3.5.1.-
   H2O + UDP-3-O-(beta-hydroxymyristoyl)-N-acetylglucosamine → Acetate + UDP-3-O-(beta-hydroxymyristoyl)-D-glucosamine  (cytosol)

12. UDP-3-O-(3-hydroxymyristoyl)glucosamine acyltransferase, EC 2.3.1.-
   UDP-3-O-(beta-hydroxymyristoyl)-D-glucosamine + HMA → H+ + UDP-2,3-bis(3-hydroxytetradecanoyl)glucosamine + ACP  (cytosol)

13. UDP-2,3-bis(3-hydroxytetradecanoyl)glucosamine diphosphatase, EC 3.6.1.-
   H2O + UDP-2,3-bis(3-hydroxytetradecanoyl)glucosamine → UMP + Lipid X  (cytosol)

14. UDP-2,3-bis(3-hydroxytetradecanoyl)-beta-D-glucosamine:2,3-bis-(3-, EC 2.4.1.182
   UDP-2,3-bis(3-hydroxytetradecanoyl)glucosamine + Lipid X ⇌ UDP + Lipid A disaccharide  (cytosol)

15. ATP:2,3,2',3'-tetrakis(3-hydroxytetradecanoyl)-D-glucosaminyl-beta-, EC 2.7.1.130
   ATP + Lipid A disaccharide → ADP + Lipid IV(A)  (cytosol)

Subsystem: Lipopolysaccharide biosynthesis